# Biosynthesis of secondary metabolites - Pseudothermotoga lettingae (part 2 of 2)
KEGG pathway tle01110
Organism: Pseudothermotoga lettingae (Prokaryotes > Bacteria > Thermotogota > Pseudothermotoga)
Projected from a reference pathway through KEGG orthologs, so not all of it need apply to this organism.

Further reactions:
  L-Serine <=> O-Phospho-L-serine. O-Phospho-L-serine + H2O <=> L-Serine + Orthophosphate (R00582, EC 3.1.3.3). Catalysed by phosphoserine phosphatase: Tlet_0963.
  L-Cystathionine <=> L-Cysteine. L-Cystathionine + H2O <=> L-Cysteine + Ammonia + 2-Oxobutanoate (R01001, EC 4.4.1.1). Catalysed by cystathionine gamma-lyase: Tlet_0460.
  L-Cystathionine <=> L-Homocysteine. L-Cystathionine + H2O <=> L-Homocysteine + Ammonia + Pyruvate (R01286, EC 4.4.1.13). Catalysed by cysteine-S-conjugate beta-lyase: Tlet_1859.
  L-Homocysteine <=> L-Methionine. 5-Methyltetrahydrofolate + L-Homocysteine <=> Tetrahydrofolate + L-Methionine (R00946, EC 2.1.1.13). Catalysed by 5-methyltetrahydrofolate--homocysteine methyltransferase: Tlet_1365.
  2-Oxo-5-methylthiopentanoic acid <=> Homomethionine. 2-Oxo-5-methylthiopentanoic acid + L-Amino acid <=> Homomethionine + 2-Oxo acid (R08622, EC 2.6.1.-). Catalysed by branched-chain amino acid aminotransferase: Tlet_1058.
  D-Glycerate <=> 2-Phospho-D-glycerate. D-Glycerate + ATP <=> 2-Phospho-D-glycerate + ADP (R08572, EC 2.7.1.165). Catalysed by glycerate 2-kinase: Tlet_1724.
  2-Phospho-D-glycerate <=> Phosphoenolpyruvate. 2-Phospho-D-glycerate <=> Phosphoenolpyruvate + H2O (R00658, EC 4.2.1.11). Catalysed by enolase 1/2/3: Tlet_0817.
  2-Phospho-D-glycerate <=> 3-Phospho-D-glycerate (R01518, EC 5.4.2.12). Catalysed by 2,3-bisphosphoglycerate-independent phosphoglycerate mutase: Tlet_0278.
  Ammonia <=> Carbamoyl phosphate. ATP + Ammonia + HCO3- <=> ADP + Carbamoyl phosphate + H2O (R00150, EC 2.7.2.2). Catalysed by carbamate kinase: Tlet_0827.
  Ammonia <=> L-Glutamine. L-Glutamine + H2O <=> L-Glutamate + Ammonia (R00256, EC 3.5.1.2, 6.3.5.5). Catalysed by carbamoyl-phosphate synthase large subunit: Tlet_0370; carbamoyl-phosphate synthase small subunit: Tlet_0369; phosphoribosylformylglycinamidine synthase subunit PurQ / glutaminase: Tlet_1914.
  L-Proline <=> (S)-1-Pyrroline-5-carboxylate. L-Proline + NAD+ <=> (S)-1-Pyrroline-5-carboxylate + NADH + H+ (R01248, EC 1.5.1.2). Catalysed by pyrroline-5-carboxylate reductase: Tlet_1873.
  L-Proline <=> (S)-1-Pyrroline-5-carboxylate. L-Proline + NADP+ <=> (S)-1-Pyrroline-5-carboxylate + NADPH + H+ (R01251, EC 1.5.1.2). Catalysed by pyrroline-5-carboxylate reductase: Tlet_1873.
  ATP + Glycerol <=> ADP + sn-Glycerol 3-phosphate (R00847, EC 2.7.1.30). Catalysed by glycerol kinase: Tlet_1098, Tlet_1331.
  Phosphatidate <=> CDP-diacylglycerol. CTP + Phosphatidate <=> Diphosphate + CDP-diacylglycerol (R01799, EC 2.7.7.41). Catalysed by phosphatidate cytidylyltransferase: Tlet_1795.
  Phosphatidate <=> 1-Acyl-sn-glycerol 3-phosphate. Phosphatidate + CoA <=> 1-Acyl-sn-glycerol 3-phosphate + Acyl-CoA (R02241, EC 2.3.1.51). Catalysed by 1-acyl-sn-glycerol-3-phosphate acyltransferase: Tlet_0327.
  1,2-Diacyl-sn-glycerol <=> Phosphatidate. ATP + 1,2-Diacyl-sn-glycerol <=> ADP + Phosphatidate (R02240, EC 2.7.1.107). Catalysed by diacylglycerol kinase (ATP): Tlet_0748.
  L-Ornithine <=> L-Glutamate 5-semialdehyde. L-Ornithine + 2-Oxoglutarate <=> L-Glutamate 5-semialdehyde + L-Glutamate (R00667, EC 2.6.1.13). Catalysed by ornithine--oxo-acid transaminase: Tlet_0944.
  N-Acetyl-L-glutamate 5-semialdehyde <=> N-Acetyl-L-glutamate 5-phosphate. N-Acetyl-L-glutamate 5-semialdehyde + Orthophosphate + NADP+ <=> N-Acetyl-L-glutamate 5-phosphate + NADPH + H+ (R03443, EC 1.2.1.38). Catalysed by N-acetyl-gamma-glutamyl-phosphate reductase: Tlet_0365.
  L-Ornithine <=> Putrescine. L-Ornithine <=> Putrescine + CO2 (R00670, EC 4.1.1.17). Catalysed by ornithine decarboxylase: Tlet_0147.
  S-Adenosylmethioninamine + Putrescine <=> Spermidine. S-Adenosylmethioninamine + Putrescine <=> 5'-Methylthioadenosine + Spermidine (R01920, EC 2.5.1.16). Catalysed by spermidine synthase: Tlet_0754.
  sn-Glycerol 3-phosphate <=> Glycerone phosphate. sn-Glycerol 3-phosphate + NAD+ <=> Glycerone phosphate + NADH + H+ (R00842, EC 1.1.1.94). Catalysed by glycerol-3-phosphate dehydrogenase (NAD(P)+): Tlet_0002.
  sn-Glycerol 3-phosphate <=> Glycerone phosphate. sn-Glycerol 3-phosphate + NADP+ <=> Glycerone phosphate + NADPH + H+ (R00844, EC 1.1.1.94). Catalysed by glycerol-3-phosphate dehydrogenase (NAD(P)+): Tlet_0002.
  sn-Glycerol 3-phosphate <=> Glycerone phosphate. sn-Glycerol 3-phosphate + FAD <=> Glycerone phosphate + FADH2 (R00848, EC 1.1.5.3). Catalysed by glycerol-3-phosphate dehydrogenase: Tlet_1094, Tlet_1457.
  sn-Glycerol 3-phosphate <=> 1-Acyl-sn-glycerol 3-phosphate. Acyl phosphate + sn-Glycerol 3-phosphate <=> 1-Acyl-sn-glycerol 3-phosphate + Orthophosphate (R12241, EC 2.3.1.275). Catalysed by acyl phosphate:glycerol-3-phosphate acyltransferase: Tlet_1653.
  D-Ribulose 5-phosphate <=> D-Xylulose 5-phosphate (R01529, EC 5.1.3.1). Catalysed by ribulose-phosphate 3-epimerase: Tlet_1855.
  D-Fructose 6-phosphate <=> D-Fructose 1,6-bisphosphate. ATP + D-Fructose 6-phosphate <=> ADP + D-Fructose 1,6-bisphosphate (R00756, EC 2.7.1.11). Catalysed by 6-phosphofructokinase 1: Tlet_1961; ATP-dependent phosphofructokinase / diphosphate-dependent phosphofructokinase: Tlet_0434, Tlet_1946, Tlet_1950.
  D-Fructose 1,6-bisphosphate <=> Glycerone phosphate + D-Glyceraldehyde 3-phosphate (R01068, EC 4.1.2.13). Catalysed by fructose-bisphosphate aldolase, class II: Tlet_1711, Tlet_1891; fructose-bisphosphate aldolase, class I: Tlet_1809.
  D-Glyceraldehyde 3-phosphate <=> Glycerone phosphate (R01015, EC 5.3.1.1). Catalysed by triosephosphate isomerase (TIM): Tlet_0996.
  D-Glyceraldehyde 3-phosphate <=> 3-Phospho-D-glyceroyl phosphate. D-Glyceraldehyde 3-phosphate + Orthophosphate + NAD+ <=> 3-Phospho-D-glyceroyl phosphate + NADH + H+ (R01061, EC 1.2.1.12). Catalysed by glyceraldehyde 3-phosphate dehydrogenase (phosphorylating): Tlet_0998.
  D-Glyceraldehyde 3-phosphate + D-Fructose 6-phosphate <=> D-Erythrose 4-phosphate + D-Xylulose 5-phosphate. D-Fructose 6-phosphate + D-Glyceraldehyde 3-phosphate <=> D-Erythrose 4-phosphate + D-Xylulose 5-phosphate (R01067, EC 2.2.1.1). Catalysed by transketolase: Tlet_0060, Tlet_1329, Tlet_1330, Tlet_1682, Tlet_1683.
  D-Glyceraldehyde 3-phosphate + Sedoheptulose 7-phosphate <=> D-Xylulose 5-phosphate + D-Ribose 5-phosphate. Sedoheptulose 7-phosphate + D-Glyceraldehyde 3-phosphate <=> D-Ribose 5-phosphate + D-Xylulose 5-phosphate (R01641, EC 2.2.1.1). Catalysed by transketolase: Tlet_0060, Tlet_1329, Tlet_1330, Tlet_1682, Tlet_1683.
  D-Ribose 5-phosphate <=> 5-Phospho-alpha-D-ribose 1-diphosphate. ATP + D-Ribose 5-phosphate <=> AMP + 5-Phospho-alpha-D-ribose 1-diphosphate (R01049, EC 2.7.6.1). Catalysed by ribose-phosphate pyrophosphokinase: Tlet_0452.
  D-Ribose 5-phosphate <=> D-Ribulose 5-phosphate (R01056, EC 5.3.1.6). Catalysed by ribose 5-phosphate isomerase B: Tlet_0343.
  D-Glyceraldehyde 3-phosphate + Sedoheptulose 7-phosphate <=> D-Erythrose 4-phosphate + D-Fructose 6-phosphate. Sedoheptulose 7-phosphate + D-Glyceraldehyde 3-phosphate <=> D-Erythrose 4-phosphate + D-Fructose 6-phosphate (R08575, EC 2.2.1.2). Catalysed by transaldolase: Tlet_1124.
  D-Fructose 6-phosphate <=> D-Fructose 1,6-bisphosphate. D-Fructose 1,6-bisphosphate + H2O <=> D-Fructose 6-phosphate + Orthophosphate (R00762, EC 3.1.3.11). Catalysed by fructose-1,6-bisphosphatase II: Tlet_0762.
  D-Fructose 6-phosphate <=> D-Fructose 1,6-bisphosphate. Diphosphate + D-Fructose 6-phosphate <=> Orthophosphate + D-Fructose 1,6-bisphosphate (R00764, EC 2.7.1.90). Catalysed by ATP-dependent phosphofructokinase / diphosphate-dependent phosphofructokinase: Tlet_0434, Tlet_1946, Tlet_1950.
  L-2-Aminoadipate <=> 2-Oxoadipate. L-2-Aminoadipate + 2-Oxoglutarate <=> 2-Oxoadipate + L-Glutamate (R01939, EC 2.6.1.39). Catalysed by 2-aminoadipate transaminase: Tlet_1766.
  2-Oxoadipate <=> Glutaryl-CoA. 2-Oxoadipate + CoA + NAD+ <=> Glutaryl-CoA + CO2 + NADH + H+ (R01933, EC 1.2.1.-). Catalysed by dihydrolipoyl dehydrogenase: Tlet_0312.
  Deacetylcephalosporin C <=> Cephalosporin C. Cephalosporin C + H2O <=> Deacetylcephalosporin C + Acetate (R03062, EC 3.1.1.41). Catalysed by cephalosporin-C deacetylase: Tlet_0356.
  Indole <=> L-Tryptophan. L-Serine + Indole <=> L-Tryptophan + H2O (R00674, EC 4.2.1.20). Catalysed by tryptophan synthase beta chain: Tlet_1887.
  S-Adenosyl-L-methionine <=> S-Adenosylmethioninamine. S-Adenosyl-L-methionine + H+ <=> S-Adenosylmethioninamine + CO2 (R00178, EC 4.1.1.50). Catalysed by S-adenosylmethionine decarboxylase: Tlet_0753.
  2,3,4,5-Tetrahydrodipicolinate <=> N-Acetyl-L-2-amino-6-oxopimelate. 2,3,4,5-Tetrahydrodipicolinate + Acetyl-CoA + H2O <=> N-Acetyl-L-2-amino-6-oxopimelate + CoA (R04364, EC 2.3.1.89). Catalysed by tetrahydrodipicolinate N-acetyltransferase: Tlet_1948.
  Agmatine <=> Putrescine. Agmatine + H2O <=> Putrescine + Urea (R01157, EC 3.5.3.11). Catalysed by agmatinase: Tlet_1302.
  (S)-Malate <=> Fumarate. (S)-Malate <=> Fumarate + H2O (R01082, EC 4.2.1.2). Catalysed by fumarate hydratase subunit alpha: Tlet_0918; fumarate hydratase subunit beta: Tlet_0917.
  alpha-D-Glucose 6-phosphate <=> beta-D-Glucose 6-phosphate (R02739, EC 5.3.1.9). Catalysed by glucose-6-phosphate isomerase: Tlet_1660; glucose-6-phosphate isomerase, archaeal: Tlet_0193.
  6-Phospho-D-gluconate <=> D-Ribulose 5-phosphate. 6-Phospho-D-gluconate + NADP+ <=> D-Ribulose 5-phosphate + CO2 + NADPH + H+ (R01528, EC 1.1.1.44). Catalysed by 6-phosphogluconate dehydrogenase: Tlet_0874.
  6-Phospho-D-gluconate <=> D-Ribulose 5-phosphate. 6-Phospho-D-gluconate + NAD+ <=> D-Ribulose 5-phosphate + CO2 + NADH + H+ (R10221, EC 1.1.1.343). Catalysed by 6-phosphogluconate dehydrogenase: Tlet_0874.
  alpha-D-Glucose 6-phosphate <=> beta-D-Fructose 6-phosphate (R02740, EC 5.3.1.9). Catalysed by glucose-6-phosphate isomerase: Tlet_1660; glucose-6-phosphate isomerase, archaeal: Tlet_0193.
  alpha-D-Glucose 6-phosphate <=> D-Fructose 6-phosphate (R13199, EC 5.3.1.9). Catalysed by glucose-6-phosphate isomerase: Tlet_1660; glucose-6-phosphate isomerase, archaeal: Tlet_0193.
  D-Glucose 6-phosphate <=> D-Glucose. ATP + D-Glucose <=> ADP + D-Glucose 6-phosphate (R00299, EC 2.7.1.2). Catalysed by glucokinase: Tlet_0104, Tlet_0610.
  D-Gluconic acid <=> 6-Phospho-D-gluconate. ATP + D-Gluconic acid <=> ADP + 6-Phospho-D-gluconate (R01737, EC 2.7.1.12). Catalysed by gluconokinase: Tlet_0048.
  D-Glucose 6-phosphate <=> D-Fructose 6-phosphate (R00771, EC 5.3.1.9). Catalysed by glucose-6-phosphate isomerase: Tlet_1660; glucose-6-phosphate isomerase, archaeal: Tlet_0193.
  1D-myo-Inositol 3-phosphate <=> myo-Inositol. 1D-myo-Inositol 3-phosphate + H2O <=> myo-Inositol + Orthophosphate (R01187, EC 3.1.3.25). Catalysed by myo-inositol-1(or 4)-monophosphatase: Tlet_1739, Tlet_2048.
  Starch <=> D-Glucose 1-phosphate. Starch + Orthophosphate <=> Amylose + D-Glucose 1-phosphate (R02111, EC 2.4.1.1). Catalysed by pullulanase: Tlet_1262.
  Succinate <=> Succinyl-CoA. ATP + Succinate + CoA <=> ADP + Orthophosphate + Succinyl-CoA (R00405, EC 6.2.1.5). Catalysed by succinyl-CoA synthetase alpha subunit: Tlet_1462; succinyl-CoA synthetase beta subunit: Tlet_1461.
  Succinate <=> Fumarate. Quinone + Succinate <=> Hydroquinone + Fumarate (R02164, EC 1.3.5.1). Catalysed by succinate dehydrogenase flavoprotein subunit: Tlet_1879.
  L-Threonine <=> Glycine. L-Threonine <=> Glycine + Acetaldehyde (R00751, EC 4.1.2.48). Catalysed by threonine aldolase: Tlet_1942.
  L-Threonine <=> 2-Oxobutanoate. L-Threonine <=> 2-Oxobutanoate + Ammonia (R00996, EC 4.3.1.19). Catalysed by threonine dehydratase: Tlet_1811.
  Aminofructose 6-phosphate <=> Iminoerythrose 4-phosphate. Aminofructose 6-phosphate + D-Ribose 5-phosphate <=> Iminoerythrose 4-phosphate + Sedoheptulose 7-phosphate (R06590, EC 2.2.1.1). Catalysed by transketolase: Tlet_0060, Tlet_1329, Tlet_1330, Tlet_1682, Tlet_1683.
  AMP <=> ADP. ATP + AMP <=> 2 ADP (R00127, EC 2.7.4.3). Catalysed by adenylate kinase: Tlet_0600.
  IMP <=> 1-(5'-Phosphoribosyl)-5-formamido-4-imidazolecarboxamide. IMP + H2O <=> 1-(5'-Phosphoribosyl)-5-formamido-4-imidazolecarboxamide (R01127, EC 3.5.4.10). Catalysed by phosphoribosylaminoimidazolecarboxamide formyltransferase / IMP cyclohydrolase: Tlet_0653, Tlet_1909.
  IMP <=> Xanthosine 5'-phosphate. IMP + NAD+ + H2O <=> Xanthosine 5'-phosphate + NADH + H+ (R01130, EC 1.1.1.205). Catalysed by IMP dehydrogenase: Tlet_0466.
  Xanthosine 5'-phosphate <=> Xanthine. Xanthosine 5'-phosphate + Diphosphate <=> Xanthine + 5-Phospho-alpha-D-ribose 1-diphosphate (R02142, EC 2.4.2.8). Catalysed by hypoxanthine phosphoribosyltransferase: Tlet_0012.
  Xanthosine 5'-phosphate <=> Xanthosine. Xanthosine 5'-phosphate + H2O <=> Xanthosine + Orthophosphate (R02719, EC 3.1.3.5). Catalysed by 5'/3'-nucleotidase: Tlet_0691; 5'-nucleotidase / UDP-sugar diphosphatase: Tlet_0713, Tlet_0870.
  Xanthosine <=> Xanthine. Xanthosine + Orthophosphate <=> Xanthine + alpha-D-Ribose 1-phosphate (R02297, EC 2.4.2.1). Catalysed by purine-nucleoside phosphorylase: Tlet_0719.
  (S)-Lactate <=> Pyruvate. (S)-Lactate + NAD+ <=> Pyruvate + NADH + H+ (R00703, EC 1.1.1.27). Catalysed by L-lactate dehydrogenase: Tlet_1246.
  Ethanol <=> Acetaldehyde. Ethanol + NAD+ <=> Acetaldehyde + NADH + H+ (R00754, EC 1.1.1.1). Catalysed by alcohol dehydrogenase: Tlet_0180.
  5-Phosphoribosylamine <=> 5-Phospho-alpha-D-ribose 1-diphosphate. 5-Phosphoribosylamine + Diphosphate + L-Glutamate <=> L-Glutamine + 5-Phospho-alpha-D-ribose 1-diphosphate + H2O (R01072, EC 2.4.2.14). Catalysed by amidophosphoribosyltransferase: Tlet_1912.
  L-Leucine <=> 4-Methyl-2-oxopentanoate. L-Leucine + 2-Oxoglutarate <=> 4-Methyl-2-oxopentanoate + L-Glutamate (R01090, EC 2.6.1.42). Catalysed by branched-chain amino acid aminotransferase: Tlet_1058.
  Butanoyl-CoA <=> Crotonoyl-CoA. Butanoyl-CoA + FAD <=> FADH2 + Crotonoyl-CoA (R01175, EC 1.3.8.1). Catalysed by butyryl-CoA dehydrogenase: Tlet_1831.
  beta-D-Glucose <=> beta-D-Glucose 6-phosphate. ATP + beta-D-Glucose <=> ADP + beta-D-Glucose 6-phosphate (R01600, EC 2.7.1.2). Catalysed by glucokinase: Tlet_0104, Tlet_0610.
  alpha-D-Glucose <=> alpha-D-Glucose 6-phosphate. ATP + alpha-D-Glucose <=> ADP + alpha-D-Glucose 6-phosphate (R01786, EC 2.7.1.2). Catalysed by glucokinase: Tlet_0104, Tlet_0610.
  N-Acetylornithine <=> N-Acetyl-L-glutamate 5-semialdehyde. N-Acetylornithine + 2-Oxoglutarate <=> N-Acetyl-L-glutamate 5-semialdehyde + L-Glutamate (R02283, EC 2.6.1.11). Catalysed by acetylornithine/N-succinyldiaminopimelate aminotransferase: Tlet_0368.
  Prunasin <=> Mandelonitrile. Prunasin + H2O <=> Mandelonitrile + D-Glucose (R02558, EC 3.2.1.21). Catalysed by beta-glucosidase: Tlet_1036.
  Prunasin <=> Amygdalin. Prunasin + D-Glucose <=> Amygdalin + H2O (R02985, EC 3.2.1.21). Catalysed by beta-glucosidase: Tlet_1036.
  (S)-2-Methylbutanoyl-CoA <=> 2-Methylbut-2-enoyl-CoA. (S)-2-Methylbutanoyl-CoA + Acceptor <=> 2-Methylbut-2-enoyl-CoA + Reduced acceptor (R03172, EC 1.3.8.1). Catalysed by butyryl-CoA dehydrogenase: Tlet_1831.
  5-Phosphoribosylamine <=> 5'-Phosphoribosylglycinamide. ATP + 5-Phosphoribosylamine + Glycine <=> ADP + Orthophosphate + 5'-Phosphoribosylglycinamide (R04144, EC 6.3.4.13). Catalysed by phosphoribosylamine---glycine ligase: Tlet_1908.
  5'-Phosphoribosylglycinamide <=> 5'-Phosphoribosyl-N-formylglycinamide. 10-Formyltetrahydrofolate + 5'-Phosphoribosylglycinamide <=> Tetrahydrofolate + 5'-Phosphoribosyl-N-formylglycinamide (R04325, EC 2.1.2.2). Catalysed by phosphoribosylglycinamide formyltransferase 1: Tlet_1910.
  5'-Phosphoribosyl-N-formylglycinamide <=> 2-(Formamido)-N1-(5'-phosphoribosyl)acetamidine. ATP + 5'-Phosphoribosyl-N-formylglycinamide + L-Glutamine + H2O <=> ADP + Orthophosphate + 2-(Formamido)-N1-(5'-phosphoribosyl)acetamidine + L-Glutamate (R04463, EC 6.3.5.3). Catalysed by phosphoribosylformylglycinamidine synthase subunit PurS: Tlet_1915; phosphoribosylformylglycinamidine synthase subunit PurQ / glutaminase: Tlet_1914; phosphoribosylformylglycinamidine synthase subunit PurL: Tlet_1913.
  2-(Formamido)-N1-(5'-phosphoribosyl)acetamidine <=> Aminoimidazole ribotide. ATP + 2-(Formamido)-N1-(5'-phosphoribosyl)acetamidine <=> ADP + Orthophosphate + Aminoimidazole ribotide (R04208, EC 6.3.3.1). Catalysed by phosphoribosylformylglycinamidine cyclo-ligase: Tlet_1911.
  5-Carboxyamino-1-(5-phospho-D-ribosyl)imidazole <=> 1-(5-Phospho-D-ribosyl)-5-amino-4-imidazolecarboxylate (R07405, EC 5.4.99.18). Catalysed by 5-(carboxyamino)imidazole ribonucleotide mutase: Tlet_1917.
  1-(5-Phospho-D-ribosyl)-5-amino-4-imidazolecarboxylate <=> 1-(5'-Phosphoribosyl)-5-amino-4-(N-succinocarboxamide)-imidazole. ATP + 1-(5-Phospho-D-ribosyl)-5-amino-4-imidazolecarboxylate + L-Aspartate <=> ADP + Orthophosphate + 1-(5'-Phosphoribosyl)-5-amino-4-(N-succinocarboxamide)-imidazole (R04591, EC 6.3.2.6). Catalysed by phosphoribosylaminoimidazole-succinocarboxamide synthase: Tlet_1916.
  1-(5'-Phosphoribosyl)-5-amino-4-(N-succinocarboxamide)-imidazole <=> 1-(5'-Phosphoribosyl)-5-amino-4-imidazolecarboxamide. 1-(5'-Phosphoribosyl)-5-amino-4-(N-succinocarboxamide)-imidazole <=> Fumarate + 1-(5'-Phosphoribosyl)-5-amino-4-imidazolecarboxamide (R04559, EC 4.3.2.2). Catalysed by adenylosuccinate lyase: Tlet_1732.
  1-(5'-Phosphoribosyl)-5-amino-4-imidazolecarboxamide <=> 1-(5'-Phosphoribosyl)-5-formamido-4-imidazolecarboxamide. 10-Formyltetrahydrofolate + 1-(5'-Phosphoribosyl)-5-amino-4-imidazolecarboxamide <=> Tetrahydrofolate + 1-(5'-Phosphoribosyl)-5-formamido-4-imidazolecarboxamide (R04560, EC 2.1.2.3). Catalysed by phosphoribosylaminoimidazolecarboxamide formyltransferase / IMP cyclohydrolase: Tlet_0653, Tlet_1909.
  Sucrose <=> D-Fructose. Sucrose + H2O <=> D-Fructose + D-Glucose (R00801, EC 3.2.1.20). Catalysed by alpha-glucosidase: Tlet_1230.
  Enzyme N6-(dihydrolipoyl)lysine + NAD+ <=> Enzyme N6-(lipoyl)lysine + NADH + H+ (R07618, EC 1.8.1.4). Catalysed by dihydrolipoyl dehydrogenase: Tlet_0312.

Other genes on the map:
  Tlet_1413: pyruvate, phosphate dikinase [K01006; EC 2.7.9.1]
  Tlet_1894: fatty acid/phospholipid synthesis protein PlsX [K03621; EC 2.3.1.274]

Modules complete in this genome:
  Cysteine biosynthesis, serine => cysteine (M00021)

Related pathways:
  Glycolysis / Gluconeogenesis; Citrate cycle (TCA cycle); Pentose phosphate pathway; Arginine biosynthesis; Purine metabolism; Alanine, aspartate and glutamate metabolism; Glycine, serine and threonine metabolism; Monobactam biosynthesis; Cysteine and methionine metabolism; Valine, leucine and isoleucine degradation; Valine, leucine and isoleucine biosynthesis; Lysine biosynthesis; Histidine metabolism; Tryptophan metabolism; Phenylalanine, tyrosine and tryptophan biosynthesis; Novobiocin biosynthesis; Cyanoamino acid metabolism; Starch and sucrose metabolism; Streptomycin biosynthesis; Polyketide sugar unit biosynthesis; Acarbose and validamycin biosynthesis; Glycerophospholipid metabolism; Glyoxylate and dicarboxylate metabolism; Butanoate metabolism; Riboflavin metabolism; Pantothenate and CoA biosynthesis; Porphyrin metabolism; Terpenoid backbone biosynthesis; Biosynthesis of various plant secondary metabolites
